Reactions with no subsystem in an organism or community that the file does not name (part 18 of 49)
Subsystem of Mergem of draft translated to metanetx (mergem v1.1.0) (natJimenez/eukaryo_methods), a genome-scale metabolic model of an organism or community that the file does not name. It holds 3555 reactions and 4298 genes.

1610. 3',5'-cyclic-nucleotide phosphodiesterase (MNXR95886)
   H2O + 3,5-Cyclic Adenosine Monophosphate => AMP + H+  (cytosol)
   Genes: gp___ONE____ZERO____ZERO____SEVEN____SEVEN____FOUR____FIVE____EIGHT____FOUR__ or gp___ONE____ZERO____ZERO____SEVEN____SEVEN____FOUR____EIGHT____EIGHT____SIX__ or gp___ONE____ZERO____ZERO____SEVEN____FIVE____NINE____NINE____FOUR____FOUR__ or gp___ONE____ZERO____ZERO____SIX____EIGHT____NINE____ONE____NINE____THREE__ or gp___ONE____ZERO____ZERO____SEVEN____SIX____ZERO____TWO____TWO____TWO__ or gp___ONE____ZERO____ZERO____SEVEN____SEVEN____ZERO____THREE____TWO____SEVEN__ or gp___ONE____ZERO____ZERO____SEVEN____SEVEN____FOUR____NINE____SIX____NINE__ or gp___ONE____ZERO____ZERO____SEVEN____FIVE____FOUR____THREE____SIX____TWO__ or gp___ONE____ZERO____ZERO____SEVEN____SIX____TWO____NINE____ONE____ZERO__ or gp___ONE____ZERO____ZERO____SEVEN____SEVEN____FIVE____ZERO____SIX____FOUR__ or gp___ONE____ZERO____ZERO____SEVEN____FIVE____ONE____FIVE____FIVE____ONE__ or gp___ONE____ZERO____ZERO____SEVEN____FIVE____NINE____SIX____NINE____SIX__ or gp___ONE____ZERO____ZERO____SEVEN____FIVE____ZERO____FOUR____TWO____ZERO__ or gp___ONE____ZERO____ZERO____SEVEN____FIVE____THREE____TWO____SEVEN____SEVEN__ or gp___ONE____ZERO____ZERO____SEVEN____FIVE____SIX____FIVE____ONE____ONE__ or gp___ONE____ZERO____ZERO____SEVEN____FIVE____FIVE____NINE____THREE____NINE__

1611. adenosine-phosphate deaminase (MNXR146858)
   ADP + H2O + H+ <=> IDP + ammonium  (cytosol)
   Genes: gp_EGW__ZERO____EIGHT____SEVEN____TWO____SIX______FOUR____SIX______ONE__ or gp_EGW__ONE____ZERO____ZERO____ONE____SEVEN______FOUR____SIX______ONE__ or gp_EGV__NINE____SEVEN____ZERO____ZERO____FIVE______FOUR____SIX______ONE__

1612. ADPmannose diphosphatase (MNXR107661)
   Adenosine-5'-Diphosphate-D-Mannose + H2O => 2 H+ + AMP + D-Mannose 1-Phosphate  (cytosol)
   Genes: gp___ONE____ZERO____ZERO____SEVEN____SEVEN____TWO____ONE____ONE____EIGHT__

1613. ADPribose diphosphatase (MNXR152012)
   Adenosine-5'-Diphosphate-Ribose + H2O => AMP + 2 H+ + Alpha-D-Ribose 5-Phosphate  (cytosol)
   Genes: gp___ONE____ZERO____ZERO____SEVEN____SEVEN____TWO____ONE____ONE____EIGHT__

1614. Beta-N-acetylhexosaminidase, lysosomal (MNXR95627)
   3 H2O + Reducing GlcNac Removed Form Of N2M2Nmasn (W/O Peptide) => 3 N-Acetyl-D-Glucosamine + (Alpha-D-Mannosyl)2-Beta-D-Mannosyl-N-Acetylglucosamine  (compartment l)
   Genes: gp___ONE____ZERO____ZERO____SEVEN____FIVE____ZERO____FIVE____FIVE____TWO__ or (gp___ONE____ZERO____ZERO____SEVEN____SIX____SIX____NINE____SIX____ZERO__ and gp___ONE____ZERO____ZERO____SEVEN____FIVE____SIX____SIX____SIX____THREE__ and gp___ONE____ZERO____ZERO____SEVEN____FIVE____SIX____NINE____FIVE____ONE__) or (gp___ONE____ZERO____ZERO____SEVEN____FIVE____ZERO____FIVE____FIVE____TWO__ and gp___ONE____ZERO____ZERO____SEVEN____FIVE____SIX____SIX____SIX____THREE__ and gp___ONE____ZERO____ZERO____SEVEN____FIVE____SIX____NINE____FIVE____ONE__ and gp___ONE____ZERO____ZERO____SEVEN____SIX____SIX____NINE____SIX____ZERO__)

1615. Alpha-mannosidase, lysosomal (A)
   (Alpha-D-Mannosyl)2-Beta-D-Mannosyl-N-Acetylglucosamine + 2 H2O => 2 D-Mannose + Beta-1,4-Mannose-N-Acetylglucosamine  (compartment l)
   Genes: gp___ONE____ZERO____ZERO____SEVEN____SIX____SIX____FIVE____ZERO____FIVE__

1616. Beta-mannosidase, lysosomal (B)
   Beta-1,4-Mannose-N-Acetylglucosamine + H2O => D-Mannose + N-Acetyl-D-Glucosamine  (compartment l)
   Genes: gp___ONE____ZERO____THREE____ONE____FIVE____NINE____NINE____THREE____TWO__ or gp___ONE____ZERO____THREE____ONE____FIVE____EIGHT____SEVEN____SIX____EIGHT__

1617. Aldo-keto reductase family 1, member D1 (delta 4-3-ketosteroid-5-beta-reductase) (MNXR148981)
   NADPH + H+ + 7Alpha-Hydroxycholest-4-En-3-One => NADP+ + 7Alpha-Hydroxy-5Beta-Cholestan-3-One  (cytosol)
   Genes: gp___ONE____ZERO____ZERO____SEVEN____SEVEN____ZERO____THREE____FOUR____EIGHT__

1618. Aldo-keto reductase family 1, member C4 (chlordecone reductase; 3-alpha hydroxysteroid dehydrogenase, type I; dihydrodiol dehydrogenase 4) (MNXR148983)
   NADH + H+ + 7Alpha-Hydroxy-5Beta-Cholestan-3-One => NAD+ + 5Beta-Cholestane-3Alpha,7Alpha-Diol  (cytosol)
   Genes: gp___ONE____ZERO____ZERO____SEVEN____SEVEN____ZERO____ONE____ZERO____ZERO__

1619. 3alpha,7alpha-Dihydroxy-5beta-cholestane:NADP+ oxidoreductase (B-specific); 3alpha,7alpha-Dihydroxy-5beta-cholestane:NADP+ oxidoreductase Bile acid biosynthesis EC:1.1.1.50 (MNXR105378)
   NADP+ + 5Beta-Cholestane-3Alpha,7Alpha-Diol <=> NADPH + H+ + 7Alpha-Hydroxy-5Beta-Cholestan-3-One  (cytosol)
   Genes: gp___ONE____ZERO____ZERO____SEVEN____SEVEN____ZERO____ONE____ZERO____ZERO__

1620. Aldo-keto reductase family 1, member D1 (delta 4-3-ketosteroid-5-beta-reductase) (MNXR95671)
   H+ + NADPH + 7Alpha,12Alpha-Dihydroxycholest-4-En-3-One => 7Alpha,12Alpha-Dihydroxy-5Beta-Cholestan-3-One + NADP+  (cytosol)
   Genes: gp___ONE____ZERO____ZERO____SEVEN____SEVEN____ZERO____THREE____FOUR____EIGHT__

1621. Aldo-keto reductase family 1, member C4 (chlordecone reductase; 3-alpha hydroxysteroid dehydrogenase, type I; dihydrodiol dehydrogenase 4) (MNXR95669)
   NADH + H+ + 7Alpha,12Alpha-Dihydroxy-5Beta-Cholestan-3-One => NAD+ + 5Beta-Cholestane-3Alpha,7Alpha,12Alpha-Triol  (cytosol)
   Genes: gp___ONE____ZERO____ZERO____SEVEN____SEVEN____ZERO____ONE____ZERO____ZERO__

1622. 5Beta-Cholestane-3Alpha, 7Alpha, 12Alpha-Triol, NADPH:Oxygen Oxidoreductase (26-Hydroxylating) Bile Acid Biosynthesis (MNXR102264~)
   NADPH + H+ + Oxygen + 5Beta-Cholestane-3Alpha,7Alpha,12Alpha-Triol => H2O + NADP+ + 5Beta-Cholestane-3Alpha,7Alpha,12Alpha,26-Tetrol  (cytosol)
   Genes: gp___ONE____ZERO____ZERO____SEVEN____FIVE____ONE____FIVE____EIGHT____FOUR__

1623. 3alpha,7alpha,12alpha-Trihydroxy-5beta-cholestane:NADP+ oxidoreductase (B-specific); 3alpha,7alpha,12alpha-Trihydroxy-5beta-cholestane:NADP+ oxidoreductase Bile acid biosynthesis EC:1.1.1.50 (MNXR146802)
   NADP+ + 5Beta-Cholestane-3Alpha,7Alpha,12Alpha-Triol <=> NADPH + H+ + 7Alpha,12Alpha-Dihydroxy-5Beta-Cholestan-3-One  (cytosol)
   Genes: gp___ONE____ZERO____ZERO____SEVEN____SEVEN____ZERO____ONE____ZERO____ZERO__

1624. Alcohol dehydrogenase (ethanol) (MNXR95725)
   Ethanol + NAD+ => Acetaldehyde + NADH + H+  (cytosol)
   Genes: gp___ONE____ZERO____ZERO____SEVEN____SIX____ZERO____ZERO____EIGHT____ONE__ or gp___ONE____ZERO____ZERO____SEVEN____SIX____FOUR____ONE____ZERO____ONE__ or gp___ONE____ZERO____ZERO____SEVEN____SIX____SEVEN____SIX____THREE____THREE__ or gp___ONE____ONE____EIGHT____TWO____THREE____SEVEN____NINE____SIX____EIGHT__ or gp___ONE____ZERO____ZERO____SEVEN____SIX____TWO____FOUR____ZERO____SEVEN__ or gp___ONE____ZERO____ZERO____SEVEN____SIX____SEVEN____NINE____TWO____NINE__ or gp___ONE____ZERO____ZERO____SEVEN____FIVE____NINE____TWO____ONE____ZERO__

1625. Alcohol dehydrogenase (ethanol, NADP) (MNXR95726)
   Ethanol + NADP+ => H+ + Acetaldehyde + NADPH  (cytosol)
   Genes: gp___ONE____ZERO____ZERO____SIX____EIGHT____NINE____ONE____ZERO____SIX__

1626. Aldehyde dehydrogenase  indole 3 acetaldehyde  NAD   mitochondrial (MNXR95745~)
   H2O + Indol-3-Ylacetaldehyde + NAD+ => Indole-3-Acetate + 2 H+ + NADH  (mitochondrion)
   Genes: gp___ONE____ZERO____ZERO____SEVEN____SIX____FIVE____FIVE____ONE____SIX__ or gp___ONE____ZERO____ZERO____SEVEN____SIX____FOUR____NINE____NINE____FOUR__ or gp___ONE____ZERO____ZERO____SEVEN____SEVEN____TWO____TWO____TWO____FIVE__

1627. Aldehyde dehydrogenase (pristanal, NAD) (MNXR95747)
   H2O + NAD+ + Pristanal => 2 H+ + NADH + Pristanic Acid  (cytosol)
   Genes: gp___ONE____ZERO____ZERO____SEVEN____FIVE____SEVEN____SIX____FIVE____EIGHT__

1628. Fatty-acid--CoA ligase (MNXR191024)
   Pristanic Acid + CoA + ATP => AMP + Diphosphate + Pristanoyl Coenzyme A  (cytosol)
   Genes: gp___ONE____ZERO____ZERO____SEVEN____FIVE____FOUR____ONE____NINE____ZERO__

1629. Aldehyde dehydrogenase  acetylaldehyde  NAD   mitochondrial (MNXR95749~)
   Acetaldehyde + H2O + NAD+ => NADH + Acetate + 2 H+  (mitochondrion)
   Genes: gp___ONE____ZERO____ZERO____SEVEN____SIX____FIVE____FIVE____ONE____SIX__ or gp___ONE____ZERO____ZERO____SEVEN____SEVEN____TWO____TWO____TWO____FIVE__

1630. alkaline phosphatase (MNXR147002~)
   a phosphate monoester + H2O => an alcohol + phosphate  (cytosol)
   Genes: gp_EGW__ZERO____NINE____ZERO____TWO____ZERO______FOUR____SIX______ONE__ or gp_EGW__ONE____TWO____TWO____ZERO____TWO______FOUR____SIX______ONE__ or gp_EGW__ZERO____NINE____ZERO____TWO____ONE______FOUR____SIX______ONE__ or gp_EGW__ZERO____NINE____ZERO____TWO____THREE______FOUR____SIX______ONE__ or gp_EGW__ZERO____FOUR____FOUR____FIVE____FIVE______FOUR____SIX______ONE__ or gp_EGW__ZERO____NINE____ZERO____TWO____FOUR______FOUR____SIX______ONE__ or gp_EGW__ZERO____NINE____ZERO____TWO____TWO______FOUR____SIX______ONE__

1631. Oxidation of allopurinol to oxypurinol in hepatocytes (MNXR130901)
   allopurinol + H2O + Oxygen => Hydrogen Peroxide + oxypurinol  (cytosol)
   Genes: gp___ONE____ZERO____ZERO____SEVEN____SIX____SIX____SIX____TWO____SIX__ or gp___ONE____ZERO____SEVEN____NINE____SEVEN____SIX____NINE____NINE____FOUR__

1632. Arachidonate 12-lipoxygenase (MNXR95777)
   Oxygen + Arachidonate => 12-Hydroperoxyeicosa-5,8,10,14-tetraenoate  (cytosol)
   Genes: gp___ONE____ZERO____ZERO____SEVEN____SIX____FOUR____SIX____TWO____ZERO__

1633. Arachidonate 15-lipoxygenase (MNXR147376)
   Oxygen + Arachidonate => 15S-Hydroperoxyeicosatetraenoate  (cytosol)
   Genes: gp___ONE____ZERO____ZERO____SEVEN____FIVE____FOUR____FOUR____SEVEN____THREE__

1634. Arachidonate 12-Lipoxygenase (MNXR103778)
   15S-Hydroperoxyeicosatetraenoate <=> 14,15-Dihete  (cytosol)
   Genes: gp___ONE____ZERO____ZERO____SEVEN____SIX____FOUR____SIX____TWO____ZERO__

1635. Arachidonate 5-lipoxygenase (MNXR147378)
   Arachidonate + Oxygen => 5(S)-Hydroperoxyeicosatetraenoic Acid  (cytosol)
   Genes: gp___ONE____ZERO____ZERO____SEVEN____SEVEN____TWO____FOUR____NINE____TWO__

1636. Arachidonate 5-lipoxygenase (MNXR95781)
   5(S)-Hydroperoxyeicosatetraenoic Acid => H2O + Leukotriene A4  (cytosol)
   Genes: gp___ONE____ZERO____ZERO____SEVEN____SEVEN____TWO____FOUR____NINE____TWO__

1637. Leukotriene A-4 hydrolase (MNXR101246)
   H2O + Leukotriene A4 => Leukotriene B4  (cytosol)
   Genes: gp___ONE____ZERO____ZERO____SEVEN____FIVE____THREE____FIVE____ZERO____ZERO__

1638. Carbonyl Reductase (NADPH) (MNXR103764)
   Leukotriene B4 + NAD+ <=> 12-Oxo-Leukotriene B4 + NADH + H+  (cytosol)
   Genes: gp___ONE____ZERO____ZERO____SIX____EIGHT____NINE____ZERO____TWO____ONE__ or (gp___ONE____ZERO____ZERO____SIX____EIGHT____NINE____ZERO____ONE____NINE__ and gp___ONE____ZERO____ZERO____SIX____EIGHT____NINE____ZERO____TWO____ZERO__)

1639. RE3430C (MNXR103897)
   NADH + H+ + 12-Oxo-Leukotriene B4 <=> 10,11-Dihydro-12-Oxo-Ltb4 + NAD+  (cytosol)
   Genes: gp___ONE____ZERO____ZERO____SIX____EIGHT____NINE____ZERO____ONE____NINE__ or gp___ONE____ZERO____ZERO____SIX____EIGHT____NINE____ZERO____TWO____ZERO__

1640. Carbonyl Reductase (NADPH) (MNXR103900)
   10,11-Dihydro-12-Oxo-Ltb4 + NADPH + H+ <=> 10,11-Dihydro-Leukotriene B4 + NADP+  (cytosol)
   Genes: gp___ONE____ZERO____ZERO____SIX____EIGHT____NINE____ZERO____TWO____ONE__ or (gp___ONE____ZERO____ZERO____SIX____EIGHT____NINE____ZERO____ONE____NINE__ and gp___ONE____ZERO____ZERO____SIX____EIGHT____NINE____ZERO____TWO____ZERO__)

1641. Carbonyl Reductase (NADPH) (MNXR103916)
   Leukotriene B4 + NADP+ <=> H+ + 5-Oxo-12(S)-Hydroxy-Eicosa-6E,8Z,10E,14Z-Tetraenoate + NADPH  (cytosol)
   Genes: gp___ONE____ZERO____ZERO____SIX____EIGHT____NINE____ZERO____TWO____ONE__ or (gp___ONE____ZERO____ZERO____SIX____EIGHT____NINE____ZERO____ONE____NINE__ and gp___ONE____ZERO____ZERO____SIX____EIGHT____NINE____ZERO____TWO____ZERO__)

1642. Arachidonate 5-Lipoxygenase (MNXR103781)
   Leukotriene A4 + H+ + NADPH + Oxygen => 5(S),6(S)-Epoxy-15(S)-Hydroxy-7E,9E,11Z,13E-Eicosatetraenoic Acid Anion + H2O + NADP+  (cytosol)
   Genes: gp___ONE____ZERO____ZERO____SEVEN____SIX____FOUR____SIX____TWO____ZERO__

1643. Microsomal Epoxide Hydrolase (MNXR103779)
   5(S),6(S)-Epoxy-15(S)-Hydroxy-7E,9E,11Z,13E-Eicosatetraenoic Acid Anion + H2O <=> Lipoxin B4  (cytosol)
   Genes: gp___ONE____ZERO____ZERO____SEVEN____FIVE____SEVEN____THREE____TWO____EIGHT__

1644. Microsomal Epoxide Hydrolase (MNXR103780)
   H2O + 5(S),6(S)-Epoxy-15(S)-Hydroxy-7E,9E,11Z,13E-Eicosatetraenoic Acid Anion <=> Lipoxin A4  (cytosol)
   Genes: gp___ONE____ZERO____ZERO____SEVEN____FIVE____SEVEN____THREE____TWO____EIGHT__

1645. alpha-amino-acid esterase (MNXR148595)
   H2O + an α amino acid ester => an alcohol + an α amino acid + H+  (cytosol)
   Genes: gp_EGW__ONE____FIVE____ONE____THREE____NINE______FOUR____SIX______ONE__

1646. α fucosidase (MNXR148049)
   α-L-fucoside + H2O => an alcohol + L-fucopyranose  (cytosol)
   Genes: gp_EGW__ZERO____FOUR____SEVEN____SEVEN____FIVE______FOUR____SIX______ONE__

1647. Oxidation of cyclosporine to AM1 in hepatocytes (MNXR154625)
   H+ + cyclosporine + NADPH + Oxygen => H2O + AM1 (cyclosporine) + NADP+  (endoplasmic reticulum)
   Genes: gp___ONE____ZERO____ZERO____SEVEN____SEVEN____THREE____ZERO____FIVE____NINE__ or gp___ONE____ZERO____ZERO____SEVEN____SIX____SIX____FIVE____TWO____FOUR__ or gp___ONE____ZERO____ZERO____SEVEN____SEVEN____THREE____THREE____FIVE____ONE__

1648. Alternative pathway for formation of AM19 from AM1 in hepatocytes (MNXR154600)
   AM1 (cyclosporine) + NADPH + H+ + Oxygen => H2O + AM19 (cyclosporine) + NADP+  (endoplasmic reticulum)
   Genes: gp___ONE____ZERO____ZERO____SEVEN____SEVEN____THREE____ZERO____FIVE____NINE__ or gp___ONE____ZERO____ZERO____SEVEN____SIX____SIX____FIVE____TWO____FOUR__ or gp___ONE____ZERO____ZERO____SEVEN____SEVEN____THREE____THREE____FIVE____ONE__

1649. Oxidation of cyclosporine to AM9 in hepatocytes (MNXR154634)
   NADPH + cyclosporine + H+ + Oxygen => AM9 (cyclosporine) + H2O + NADP+  (endoplasmic reticulum)
   Genes: gp___ONE____ZERO____ZERO____SEVEN____SEVEN____THREE____ZERO____FIVE____NINE__ or gp___ONE____ZERO____ZERO____SEVEN____SIX____SIX____FIVE____TWO____FOUR__ or gp___ONE____ZERO____ZERO____SEVEN____SEVEN____THREE____THREE____FIVE____ONE__

1650. indolethylamine N-methyltransferase (MNXR147840)
   S-adenosyl-L-methionine + an amine => S-adenosyl-L-homocysteine + a methylated amine  (cytosol)
   Genes: gp_EGV__NINE____THREE____TWO____SIX____FIVE______FOUR____SIX______ONE__ or gp_EGW__ZERO____FIVE____ONE____NINE____FOUR______FOUR____SIX______ONE__

1651. aminoacylase (MNXR115699)
   an N-acylated aliphatic-L-amino acid + H2O => a carboxylate + an aliphatic L-amino acid  (cytosol)
   Genes: gp_EGV__NINE____FOUR____TWO____ZERO____FOUR______FOUR____SIX______ONE__ or gp_EGW__ZERO____ZERO____NINE____FIVE____ZERO______FOUR____SIX______ONE__ or gp_EGW__ZERO____EIGHT____EIGHT____SEVEN____FOUR______FOUR____SIX______ONE__ or gp_EGW__ONE____ZERO____FOUR____FOUR____THREE______FOUR____SIX______ONE__ or gp_EGW__ONE____TWO____THREE____SIX____FIVE______FOUR____SIX______ONE__

1652. peptidyl-tRNA hydrolase (MNXR115700)
   H2O + an N-modified aminoacyl-[tRNA] => an uncharged tRNA + an N-modified amino acid + H+  (cytosol)
   Genes: gp_EGW__ONE____FOUR____NINE____FIVE____ONE______FOUR____SIX______ONE__ or gp_EGV__NINE____SIX____SIX____THREE____TWO______FOUR____SIX______ONE__ or gp_EGW__ZERO____SEVEN____SIX____EIGHT____ZERO______FOUR____SIX______ONE__ or gp_EGV__NINE____TWO____THREE____SIX____SIX______FOUR____SIX______ONE__

1653. Adenosine monophosphate deaminase (MNXR95824~)
   AMP + H2O + H+ => Ammonium + Inosine-5'-Monophosphate  (cytosol)
   Genes: gp___ONE____ZERO____ZERO____SEVEN____SEVEN____FOUR____NINE____ONE____ZERO__ or gp___ONE____ZERO____ZERO____SEVEN____FIVE____SEVEN____NINE____ZERO____ONE__ or gp___ONE____ZERO____ZERO____SEVEN____FIVE____EIGHT____THREE____EIGHT____SIX__

1654. Alpha-amylase, extracellular (strch1 -> strch2) (MNXR95832)
   8 H2O + Starch, Structure 1 (1,6-{7[1,4-Glc], 4[1,4-Glc]}) => 8 D-Glucose + Starch, Structure 2 (1,6-{2[1,4-Glc], [1,4-Glc]})  (extracellular)
   Genes: gp___ONE____ZERO____ZERO____SIX____EIGHT____NINE____THREE____ONE____FIVE__ or (gp___ONE____ZERO____ZERO____SEVEN____SIX____SEVEN____ZERO____ZERO____ONE__ and gp___ONE____ZERO____ZERO____SEVEN____SIX____SIX____THREE____ONE____EIGHT__) or (gp___ONE____ZERO____ZERO____SEVEN____FIVE____NINE____SIX____ONE____TWO__ and gp___ONE____ZERO____ZERO____SEVEN____SIX____FIVE____EIGHT____EIGHT____SEVEN__)

1655. Oligo-1,6-glucosidase (strch2 ->strch3), extracellular (MNXR102084)
   H2O + Starch, Structure 2 (1,6-{2[1,4-Glc], [1,4-Glc]}) => D-Glucose + Maltose  (extracellular)
   Genes: gp___ONE____ZERO____ZERO____SEVEN____SEVEN____THREE____SIX____TWO____ZERO__

1656. Alpha-glucosidase, extracellular (MNXR101350~)
   H2O + Maltose => 2 D-Glucose  (extracellular)
   Genes: gp___ONE____ZERO____ZERO____SEVEN____SIX____NINE____ZERO____ONE____SIX__

1657. Transport of D-glucose from extracellular space to cytosol of mucosal cells in small intestine (MNXR100225)
   ATP [cytosol] + D-Glucose [extracellular] + H2O [cytosol] + 2 Sodium [extracellular] => ADP [cytosol] + D-Glucose [cytosol] + H+ [cytosol] + 2 Sodium [cytosol] + Orthophosphate [cytosol]
   Genes: gp___ONE____ZERO____ZERO____SEVEN____SIX____SEVEN____TWO____EIGHT____ONE__

1658. Alpha-Amylase (MNXR188421)
   H2O + Maltotetraose <=> D-Glucose + Maltotriose  (extracellular)
   Genes: (gp___ONE____ZERO____ZERO____SEVEN____SIX____SEVEN____ZERO____ZERO____ONE__ and gp___ONE____ZERO____ZERO____SEVEN____SIX____SIX____THREE____ONE____EIGHT__) or gp___ONE____ZERO____ZERO____SEVEN____SIX____ZERO____ONE____TWO____SIX__

1659. Alpha-Amylase (MNXR188423)
   H2O + Maltopentaose <=> D-Glucose + Maltotetraose  (extracellular)
   Genes: (gp___ONE____ZERO____ZERO____SEVEN____SIX____SEVEN____ZERO____ZERO____ONE__ and gp___ONE____ZERO____ZERO____SEVEN____SIX____SIX____THREE____ONE____EIGHT__) or gp___ONE____ZERO____ZERO____SEVEN____SIX____ZERO____ONE____TWO____SIX__

1660. Alpha-Amylase (MNXR188425)
   H2O + Maltohexaose <=> D-Glucose + Maltopentaose  (extracellular)
   Genes: (gp___ONE____ZERO____ZERO____SEVEN____SIX____SEVEN____ZERO____ZERO____ONE__ and gp___ONE____ZERO____ZERO____SEVEN____SIX____SIX____THREE____ONE____EIGHT__) or gp___ONE____ZERO____ZERO____SEVEN____SIX____ZERO____ONE____TWO____SIX__

1661. Alpha-Amylase (MNXR101623)
   H2O + Maltoheptaose <=> D-Glucose + Maltohexaose  (extracellular)
   Genes: (gp___ONE____ZERO____ZERO____SEVEN____SIX____SEVEN____ZERO____ZERO____ONE__ and gp___ONE____ZERO____ZERO____SEVEN____SIX____SIX____THREE____ONE____EIGHT__) or gp___ONE____ZERO____ZERO____SEVEN____SIX____ZERO____ONE____TWO____SIX__

1662. Alpha-Amylase (MNXR103497)
   Maltodecaose + H2O <=> Maltononaose + D-Glucose  (extracellular)
   Genes: (gp___ONE____ZERO____ZERO____SEVEN____SIX____SEVEN____ZERO____ZERO____ONE__ and gp___ONE____ZERO____ZERO____SEVEN____SIX____SIX____THREE____ONE____EIGHT__) or gp___ONE____ZERO____ZERO____SEVEN____SIX____ZERO____ONE____TWO____SIX__

1663. Isomaltose 6-Alpha-D-Glucanohydrolase (MNXR145630)
   H2O + Isomaltose, Brachiose <=> 2 D-Glucose  (extracellular)
   Genes: gp___ONE____ZERO____ZERO____SEVEN____SEVEN____THREE____SIX____TWO____ZERO__

1664. Maltodextrin glucosidase (maltotriose), extracellular (MNXR183534~)
   H2O + Maltotriose => D-Glucose + Maltose  (extracellular)
   Genes: gp___ONE____ZERO____ZERO____SEVEN____SIX____NINE____ZERO____ONE____SIX__

1665. Alpha-amylase, extracellular (glygn2 -> glygn4) (MNXR95833)
   Glycogen, Structure 2 (Glycogenin-1,6-{7[1,4-Glc], 4[1,4-Glc]}) + 8 H2O => 8 D-Glucose + Glycogen, Structure 4 (Glycogenin-1,6-{2[1,4-Glc], [1,4-Glc]})  (extracellular)
   Genes: gp___ONE____ZERO____ZERO____SIX____EIGHT____NINE____THREE____ONE____FIVE__ or (gp___ONE____ZERO____ZERO____SEVEN____SIX____SEVEN____ZERO____ZERO____ONE__ and gp___ONE____ZERO____ZERO____SEVEN____SIX____SIX____THREE____ONE____EIGHT__) or (gp___ONE____ZERO____ZERO____SEVEN____FIVE____NINE____SIX____ONE____TWO__ and gp___ONE____ZERO____ZERO____SEVEN____SIX____FIVE____EIGHT____EIGHT____SEVEN__)

1666. Oligo-1,6-glucosidase (glygn4 -> glygn5), extracellular (MNXR102083)
   Glycogen, Structure 4 (Glycogenin-1,6-{2[1,4-Glc], [1,4-Glc]}) + H2O => D-Glucose + Glycogen, Structure 5 (Glycogenin-2[1,4-Glc])  (extracellular)
   Genes: gp___ONE____ZERO____ZERO____SEVEN____SEVEN____THREE____SIX____TWO____ZERO__

1667. Glucoamylase, extracellular (glygn5 -> malt) (MNXR100033)
   Glycogen, Structure 5 (Glycogenin-2[1,4-Glc]) + H2O => Tyr-194 Of Apo-Glycogenin Protein (Primer For Glycogen Synthesis) + Maltose  (extracellular)
   Genes: gp___ONE____ZERO____ZERO____SEVEN____SIX____NINE____ZERO____ONE____SIX__

1668. ATP:pantetheine 4'-phosphotransferase (MNXR95885)
   ATP + Pantetheine => Pantetheine 4-Phosphate + ADP + H+  (cytosol)
   Genes: gp___ONE____ZERO____ZERO____SEVEN____SIX____SEVEN____ONE____FOUR____ONE__ or gp___ONE____ZERO____ZERO____SEVEN____SEVEN____THREE____THREE____NINE____SEVEN__ or gp___ONE____ZERO____ZERO____SEVEN____SIX____EIGHT____SEVEN____NINE____EIGHT__ or gp___ONE____ZERO____ZERO____SEVEN____SIX____EIGHT____SEVEN____SEVEN____ONE__

1669. ATP phosphohydrolase (MNXR96128)
   ATP + 2 H2O => AMP + 2 phosphate + 2 H+  (cytosol)
   Genes: gp_EGW__ZERO____SEVEN____TWO____EIGHT____TWO______FOUR____SIX______ONE__ or gp_EGW__ZERO____SEVEN____TWO____EIGHT____ONE______FOUR____SIX______ONE__ or gp_EGV__NINE____NINE____TWO____FIVE____FIVE______FOUR____SIX______ONE__ or gp_EGV__NINE____SEVEN____FOUR____ONE____NINE______FOUR____SIX______ONE__ or gp_EGV__NINE____SEVEN____EIGHT____SEVEN____SEVEN______FOUR____SIX______ONE__ or gp_EGV__NINE____NINE____TWO____FIVE____FOUR______FOUR____SIX______ONE__ or gp_EGW__ONE____ONE____SIX____ONE____EIGHT______FOUR____SIX______ONE__ or gp_EGW__ONE____FOUR____FOUR____EIGHT____THREE______FOUR____SIX______ONE__

1670. Arabinose reductase (MNXR95911)
   L-Arabinose + NADPH + H+ => L-Arabinitol + NADP+  (cytosol)
   Genes: gp___ONE____ZERO____ZERO____SIX____EIGHT____NINE____ONE____ZERO____SIX__ or gp___ONE____ZERO____ZERO____SEVEN____FIVE____ONE____SEVEN____FIVE____FIVE__ or gp___ONE____ZERO____ZERO____SEVEN____FIVE____ONE____TWO____SEVEN____TWO__

1671. arachidonate (12S)-lipoxygenase (MNXR95777~)
   arachidonate + oxygen => (12S)-HPETE  (cytosol)
   Genes: gp_EGV__NINE____THREE____NINE____TWO____FIVE______FOUR____SIX______ONE__ or gp_EGV__NINE____THREE____NINE____TWO____FOUR______FOUR____SIX______ONE__

1672. RXN-14948 (MNXR119028)
   (12S)-HPETE => (5Z,9E,14Z)-(8R,11S,12S)-11,12-epoxy-8-hydroxyicosa-5,9,14-trienoate  (cytosol)
   Genes: gp_EGV__NINE____THREE____EIGHT____SEVEN____TWO______FOUR____SIX______ONE__ or gp_EGV__NINE____THREE____EIGHT____SEVEN____THREE______FOUR____SIX______ONE__

1673. phospholipid-hydroperoxide glutathione peroxidase GPX4 (MNXR164916)
   (12S)-HPETE + a reduced unknown electron carrier => (12S)-hydroxyarachidonate + H2O + an oxidized unknown electron carrier  (cytosol)
   Genes: gp_EGV__NINE____NINE____FOUR____EIGHT____FOUR______FOUR____SIX______ONE__ or gp_EGW__ONE____ONE____ONE____SIX____NINE______FOUR____SIX______ONE__ or gp_EGW__ZERO____SEVEN____SIX____ZERO____FOUR______FOUR____SIX______ONE__ or gp_EGW__ZERO____SEVEN____SIX____ZERO____THREE______FOUR____SIX______ONE__

1674. 2-HYDROXYGLUTARATE-DEHYDROGENASE-RXN (MNXR115023)
   (S)-2-hydroxyglutarate + an oxidized unknown electron carrier <=> 2-oxoglutarate + a reduced unknown electron carrier  (cytosol)
   Genes: gp_EGW__ONE____FOUR____FOUR____TWO____TWO______FOUR____SIX______ONE__ or gp_EGW__ONE____FOUR____FOUR____TWO____THREE______FOUR____SIX______ONE__

1675. cholesterol 25 monooxygenase (MNXR114950)
   cholesterol + a reduced unknown electron carrier + oxygen => 25-hydroxycholesterol + an oxidized unknown electron carrier + H2O  (cytosol)
   Genes: gp_EGV__NINE____ONE____NINE____THREE____FOUR______FOUR____SIX______ONE__

1676. 3-oxo-5-beta-steroid 4-dehydrogenase (MNXR115236)
   a 3-oxo-5-β-steroid + an oxidized unknown electron carrier <=> a 3-oxo-Δ4-steroid + a reduced unknown electron carrier  (cytosol)
   Genes: gp_EGV__NINE____NINE____ZERO____FOUR____FIVE______FOUR____SIX______ONE__

1677. all-trans-retinol 13,14-reductase (MNXR114978)
   all-trans-retinol + a reduced unknown electron carrier => all-trans-13,14-dihydroretinol + an oxidized unknown electron carrier  (cytosol)
   Genes: gp_EGV__NINE____THREE____ONE____NINE____NINE______FOUR____SIX______ONE__

1678. (R)-2-hydroxyglutarate dehydrogenase (MNXR119021)
   (R)-2-hydroxyglutarate + an oxidized unknown electron carrier => 2-oxoglutarate + a reduced unknown electron carrier  (cytosol)
   Genes: gp_EGW__ZERO____FIVE____THREE____NINE____SIX______FOUR____SIX______ONE__ or gp_EGW__ONE____THREE____FIVE____THREE____SIX______FOUR____SIX______ONE__ or gp_EGV__NINE____FIVE____THREE____THREE____NINE______FOUR____SIX______ONE__ or gp_EGV__NINE____FOUR____SEVEN____ONE____FOUR______FOUR____SIX______ONE__

1679. RXN-14531 (MNXR118751)
   2 S-adenosyl-L-methionine + an N6-L-threonylcarbamoyladenine37 in tRNA + a sulfurated + a reduced unknown electron carrier => a 2-methylsulfanyl-N6-L-threonylcarbamoyladenine37 in tRNA + S-adenosyl-L-homocysteine + an unsulfurated + 5'-deoxyadenosine + L-methionine + an oxidized unknown electron carrier + 2 H+  (cytosol)
   Genes: gp_EGV__NINE____NINE____TWO____TWO____SIX______FOUR____SIX______ONE__ or gp_EGV__NINE____NINE____TWO____TWO____FIVE______FOUR____SIX______ONE__

1680. cysteine desulfurase (MNXR117647)
   L-cysteine + an unsulfurated => L-alanine + a sulfurated  (cytosol)
   Genes: gp_EGW__ZERO____TWO____SEVEN____EIGHT____TWO______FOUR____SIX______ONE__

1681. RXN0-6359 (MNXR140940)
   a sulfurated + hydrogen cyanide => an unsulfurated + thiocyanate + H+  (cytosol)
   Genes: gp_EGW__ONE____TWO____SEVEN____FOUR____ONE______FOUR____SIX______ONE__ or gp_EGW__ONE____TWO____SEVEN____FOUR____ZERO______FOUR____SIX______ONE__

1682. cysteine desulfurase (MNXR164558)
   L-cysteine + a carboxy-adenylated-[ThiS sulfur-carrier protein] + a reduced unknown electron carrier => a thiocarboxy-[ThiS-Protein] + L-alanine + AMP + an oxidized unknown electron carrier + 2 H+  (cytosol)
   Genes: gp_EGW__ZERO____TWO____SEVEN____EIGHT____TWO______FOUR____SIX______ONE__

1683. phospholipid-hydroperoxide glutathione peroxidase GPX4 (MNXR164917)
   (5S)-HPETE + a reduced unknown electron carrier => (5S)-hydroxyarachidonate + H2O + an oxidized unknown electron carrier  (cytosol)
   Genes: gp_EGV__NINE____NINE____FOUR____EIGHT____FOUR______FOUR____SIX______ONE__ or gp_EGW__ONE____ONE____ONE____SIX____NINE______FOUR____SIX______ONE__ or gp_EGW__ZERO____SEVEN____SIX____ZERO____FOUR______FOUR____SIX______ONE__ or gp_EGW__ZERO____SEVEN____SIX____ZERO____THREE______FOUR____SIX______ONE__

1684. selenate reductase (MNXR123133)
   selenate + a reduced unknown electron carrier => selenite + H2O + an oxidized unknown electron carrier  (cytosol)
   Genes: gp_EGW__ZERO____NINE____SIX____NINE____ONE______FOUR____SIX______ONE__

1685. selenocysteine lyase (MNXR123878)
   L-selenocysteine + a reduced unknown electron carrier => selenide + an oxidized unknown electron carrier + 2 H+ + L-alanine  (cytosol)
   Genes: gp_EGW__ONE____ZERO____NINE____THREE____NINE______FOUR____SIX______ONE__ or gp_EGV__NINE____ONE____TWO____NINE____EIGHT______FOUR____SIX______ONE__

1686. 1.14.11.18-RXN (MNXR102651)
   phytanoyl-CoA + 2-oxoglutarate + oxygen => 2-hydroxyphytanoyl-CoA + succinate + CO2  (cytosol)
   Genes: gp_EGW__ONE____FOUR____ONE____SIX____TWO______FOUR____SIX______ONE__ or gp_EGV__NINE____FIVE____FOUR____THREE____NINE______FOUR____SIX______ONE__

1687. HYDROXYACID-OXOACID-TRANSHYDROGENASE-RXN (MNXR108031)
   (S)-3-hydroxybutanoate + 2-oxoglutarate <=> (R)-2-hydroxyglutarate + acetoacetate  (cytosol)
   Genes: gp_EGW__ZERO____FOUR____ONE____NINE____SEVEN______FOUR____SIX______ONE__

1688. hypoxia-inducible factor-proline dioxygenase (MNXR114916~)
   a [hypoxia inducible factor (HIF) α subunit]-L-proline + 2-oxoglutarate + oxygen => a [hypoxia inducible factor (HIF) α subunit]-trans 4-hyroxy-L-proline + succinate + CO2  (cytosol)
   Genes: gp_EGW__ONE____FOUR____NINE____THREE____ONE______FOUR____SIX______ONE__ or gp_EGW__ZERO____THREE____THREE____FOUR____SEVEN______FOUR____SIX______ONE__ or gp_EGW__ZERO____ONE____ONE____NINE____SEVEN______FOUR____SIX______ONE__

1689. hypoxia-inducible factor-asparagine dioxygenase (MNXR116853)
   a [hypoxia inducible factor (HIF) α subunit]-L-asparagine + 2-oxoglutarate + oxygen => a [hypoxia inducible factor (HIF) α subunit]-(3S)-hydroxy-L-asparagine + succinate + CO2  (cytosol)
   Genes: gp_EGW__ZERO____THREE____EIGHT____EIGHT____ONE______FOUR____SIX______ONE__

1690. oxidative DNA demethylase (MNXR117495)
   a methylated nucleobase within DNA + oxygen + 2-oxoglutarate => a nucleobase within DNA + CO2 + formaldehyde + succinate  (cytosol)
   Genes: gp_EGW__ZERO____ONE____EIGHT____FOUR____SEVEN______FOUR____SIX______ONE__ or gp_EGV__NINE____THREE____SEVEN____NINE____FOUR______FOUR____SIX______ONE__ or gp_EGV__NINE____TWO____ZERO____ONE____ZERO______FOUR____SIX______ONE__ or gp_EGW__ONE____THREE____EIGHT____NINE____EIGHT______FOUR____SIX______ONE__ or gp_EGW__ONE____FOUR____SEVEN____FIVE____ZERO______FOUR____SIX______ONE__ or gp_EGW__ZERO____NINE____NINE____FIVE____EIGHT______FOUR____SIX______ONE__ or gp_EGW__ONE____ZERO____ZERO____ONE____FOUR______FOUR____SIX______ONE__ or gp_EGV__NINE____THREE____SEVEN____NINE____THREE______FOUR____SIX______ONE__ or gp_EGV__NINE____ONE____SIX____SIX____THREE______FOUR____SIX______ONE__ or gp_EGW__ONE____ZERO____SIX____TWO____THREE______FOUR____SIX______ONE__

1691. [histone H3]-N6,N6-dimethyl-L-lysine-36 demethylase (MNXR117940)
   a [protein] N6,N6-dimethyl-L-lysine + 2 2-oxoglutarate + 2 oxygen + H+ => a [protein]-L-lysine + 2 succinate + 2 formaldehyde + 2 CO2  (cytosol)
   Genes: gp_EGW__ZERO____SEVEN____FOUR____SIX____ONE______FOUR____SIX______ONE__ or gp_EGW__ZERO____THREE____TWO____THREE____FIVE______FOUR____SIX______ONE__ or gp_EGV__NINE____FIVE____FIVE____SEVEN____EIGHT______FOUR____SIX______ONE__ or gp_EGW__ONE____TWO____THREE____NINE____THREE______FOUR____SIX______ONE__ or gp_EGW__ZERO____ONE____SIX____TWO____SEVEN______FOUR____SIX______ONE__ or gp_EGW__ONE____THREE____EIGHT____ONE____SIX______FOUR____SIX______ONE__ or gp_EGW__ZERO____TWO____THREE____TWO____SEVEN______FOUR____SIX______ONE__ or gp_EGV__NINE____EIGHT____SEVEN____SEVEN____EIGHT______FOUR____SIX______ONE__ or gp_EGW__ONE____TWO____THREE____NINE____FOUR______FOUR____SIX______ONE__ or gp_EGW__ZERO____TWO____THREE____TWO____EIGHT______FOUR____SIX______ONE__ or gp_EGW__ZERO____EIGHT____THREE____ONE____THREE______FOUR____SIX______ONE__

1692. fibrin-glutamine γ-glutamyltransferase (MNXR115081)
   a [protein]-L-lysine + a [protein]-L-glutamine => a protein with an N6-(γ-glutamyl)-L-lysine crosslink + ammonium  (cytosol)
   Genes: gp_EGW__ZERO____SIX____TWO____FIVE____EIGHT______FOUR____SIX______ONE__ or gp_EGW__ONE____ONE____TWO____SEVEN____NINE______FOUR____SIX______ONE__ or gp_EGV__NINE____SEVEN____TWO____ONE____NINE______FOUR____SIX______ONE__ or gp_EGV__NINE____SEVEN____TWO____ONE____EIGHT______FOUR____SIX______ONE__ or gp_EGV__NINE____TWO____FOUR____FOUR____SEVEN______FOUR____SIX______ONE__ or gp_EGV__NINE____EIGHT____TWO____THREE____THREE______FOUR____SIX______ONE__ or gp_EGV__NINE____TWO____FOUR____FOUR____SIX______FOUR____SIX______ONE__ or gp_EGV__NINE____SEVEN____TWO____ZERO____SIX______FOUR____SIX______ONE__ or gp_EGV__NINE____SEVEN____NINE____NINE____TWO______FOUR____SIX______ONE__ or gp_EGV__NINE____SEVEN____TWO____ONE____SEVEN______FOUR____SIX______ONE__

1693. protein-lysine 6-oxidase (MNXR148618)
   a [protein]-L-lysine + oxygen + H2O => a [protein]-(S)-2-amino-6-oxohexanoate + ammonium + hydrogen peroxide  (cytosol)
   Genes: gp_EGW__ONE____ONE____SEVEN____NINE____ZERO______FOUR____SIX______ONE__ or gp_EGV__NINE____ONE____NINE____SEVEN____FOUR______FOUR____SIX______ONE__ or gp_EGV__NINE____NINE____TWO____NINE____NINE______FOUR____SIX______ONE__ or gp_EGW__ONE____FOUR____SEVEN____TWO____ZERO______FOUR____SIX______ONE__

1694. RXN-16302 (MNXR119999)
   an [E1 ubiquitin-activating enzyme]-S-ubiquitinyl-L-cysteine + a [protein]-L-lysine <=> an [E1 ubiquitin-activating enzyme]-L-cysteine + a [protein]-N6-monoubiquitinyl-L-lysine + H+  (cytosol)
   Genes: gp_EGW__ZERO____FOUR____SIX____NINE____TWO______FOUR____SIX______ONE__

1695. RXN-15565 (MNXR119453)
   an [E1 ubiquitin-activating enzyme]-S-ubiquitinyl-L-cysteine + an N-terminal amino acyl-[protein] <=> an N-terminal-monoubiquitinyl-[protein] + an [E1 ubiquitin-activating enzyme]-L-cysteine + H+  (cytosol)
   Genes: gp_EGV__NINE____FOUR____NINE____ONE____SEVEN______FOUR____SIX______ONE__